Cardiolipin Biosynthesis CL(12:0/i-13:0/i-15:0/21:0) (SMP0267802)

Organism: Mus musculus
Category: Metabolite Pathway / Metabolic

Description
Cardiolipin (CL) is an important component of the inner mitochondrial membrane where it constitutes about 20% of the total lipid composition. It is essential for the optimal function of numerous enzymes that are involved in mitochondrial energy metabolism (Wikipedia). Cardiolipin biosynthesis occurs mainly in the mitochondria, but there also exists an alternative synthesis route for CDP-diacylglycerol that takes place in the endoplasmic reticulum. This second route may supplement this pathway. All membrane-localized enzymes are coloured dark green in the image. First, dihydroxyacetone phosphate (or glycerone phosphate) from glycolysis is used by the cytosolic enzyme glycerol-3-phosphate dehydrogenase [NAD(+)] to synthesize sn-glycerol 3-phosphate. Second, the mitochondrial outer membrane enzyme glycerol-3-phosphate acyltransferase esterifies an acyl-group to the sn-1 position of sn-glycerol 3-phosphate to form 1-acyl-sn-glycerol 3-phosphate (lysophosphatidic acid or LPA). Third, the enzyme 1-acyl-sn-glycerol-3-phosphate acyltransferase converts LPA into phosphatidic acid (PA or 1,2-diacyl-sn-glycerol 3-phosphate) by esterifying an acyl-group to the sn-2 position of the glycerol backbone. PA is then transferred to the inner mitochondrial membrane to continue cardiolipin synthesis. Fourth, magnesium-dependent phosphatidate cytidylyltransferase catalyzes the conversion of PA into CDP-diacylglycerol. Fifth, CDP-diacylglycerol--glycerol-3-phosphate 3-phosphatidyltransferase synthesizes phosphatidylglycerophosphate (PGP). Sixth, phosphatidylglycerophosphatase and protein-tyrosine phosphatase dephosphorylates PGP to form phosphatidylglycerol (PG). Last, cardiolipin synthase catalyzes the synthesis of cardiolipin by transferring a phosphatidyl group from a second CDP-diacylglycerol to PG. It requires a divalent metal cation cofactor.

References
PMID 3027100, PMID 3755721, PMID 3015943, PMID 1721057, PMID 16682971, PMID 16141072